Path2Models BMID000000141977: Benzoxazinoid biosynthesis
Organism: Xylella fastidiosa (strain 9a5c)
1 reaction and 1 gene.
The model assigns no subsystems; reactions are grouped by the KEGG pathway of their KEGG reaction, so a group may be only a fragment of its pathway. Arrows are two-way because the pipeline did not curate directions.

- indole + D-glyceraldehyde 3-phosphate ⇌ (1S,2R)-1-C-(indol-3-yl)glycerol 3-phosphate(2-) in the intracellular. (1S,2R)-1-C-(indol-3-yl)glycerol 3-phosphate D-glyceraldehyde-3-phosphate-lyase (EC 4.1.2.8, 4.2.1.20), encoded by XF1376.